EMBL GEMs Tannerella forsythia 92A2: Central Metabolism
Organism: Tannerella forsythia 92A2
6 reactions and 8 genes.
The model file names no subsystems; reactions are grouped by the subsystem or pathway that their identifiers have in BiGG, VMH, KEGG or MetaCyc, so a group may be only a fragment of its pathway.

1. Inositol 2-dehydrogenase (INS2D), EC 1.1.1.18
   Myo-Inositol + Nicotinamide adenine dinucleotide -> H+ + Nicotinamide adenine dinucleotide - reduced + 2-Inosose  (cytosol)
   Genes: BFO_RS03390 [WP_014224200_1] or BFO_RS06370 [WP_041590732_1] or BFO_RS04715 [WP_041591131_1]

2. 3-oxoacid CoA-transferase (Succinyl-CoA: 4-hydroxybutanoate) (OCOAT3r)
   Gamma-hydroxybutyrate + Succinyl-CoA <-> Succinate + 4-Hydroxybutanoyl-CoA  (cytosol)

3. Fumarate reductase / succinate dehydrogenase (irreversible) (periplasmic, membrane potential dissipating) (FRD2rpp)
   Menaquinone 8 [cytosol] + Succinate [cytosol] + 2 H+ [periplasm] -> Fumarate [cytosol] + 2 H+ [cytosol] + Menaquinol 8 [cytosol]
   Genes: BFO_RS07150 [WP_014224984_1] and BFO_RS07155 [WP_014224985_1] and BFO_RS07160 [WP_014224986_1]

4. Pyruvate synthase (POR)
   Coenzyme A + Pyruvate + Ferredoxin (oxidized form 4:2) -> Acetyl-CoA + CO2 + H+ + Ferredoxin (reduced form 4:2)  (cytosol)

5. Pyruvate,phosphate dikinase. (PPDK), EC 2.7.9.1
   ATP + Phosphate + Pyruvate -> AMP + H+ + Phosphoenolpyruvate + Diphosphate  (cytosol)
   Genes: ppdK [WP_014226086_1]

6. Vinylacetyl-CoA Delta-isomerase (VACOAI), EC 5.3.3.3
   Vinylacetyl-CoA <-> Crotonoyl-CoA  (cytosol)
   Genes: BFO_RS06455 [WP_014224837_1]

Genes: BFO_RS07150, BFO_RS07155, BFO_RS07160, BFO_RS03390, BFO_RS06370, BFO_RS04715, ppdK, BFO_RS06455